Aminobenzoate degradation in Lactiplantibacillus plantarum
Subsystem of Lactobacillus plantarum strain 5-2 (Tjmoutinho/Lactobacillus), a genome-scale metabolic model of Lactiplantibacillus plantarum. It holds 3 reactions and 2 genes.
The model file names no subsystems; reactions are grouped by the subsystem or pathway that their identifiers have in BiGG, VMH, KEGG or MetaCyc, so a group may be only a fragment of its pathway.

reaction | equation | compartment | EC | gene rule | PMID
rxn03869_c: Acylamide aminohydrolase | H2O + Benzamide -> NH3 + Benzoate | cytosol | 3.5.1.4 | 1590_._152_._peg_._391 | -
rxn03721_c: rxn03721 | H2O + DNTP <-> H+ + PNP + DETP | cytosol | 3.1.8.1 | 1590_._152_._peg_._566 | -
rxn03837_c: rxn03837 | H2O + Paraoxon <-> H+ + PNP + Diethylphosphoric acid | cytosol | 3.1.8.1 | 1590_._152_._peg_._566 | -